cellulose synthesis in Arabidopsis thaliana
Subsystem of ArabidopsisCoreModel (emilpaulitz/PCM), a genome-scale metabolic model of Arabidopsis thaliana. It holds 33 reactions and 10 genes.

- H2O + UDP-Glucose => pmet_CeS in the cytosol. cellulose synthase (arm), encoded by CESA1 or CESA2 or CEV1 or CESA4 or CESA5 or CESA6 or IRX3 or IRX1 or CESA9 or CESA10.
- pmet_CeS + 3.1602e-05 prot_O48946 => Uridine diphosphate + Cellulose, 1 repeat units in the cytosol. cellulose synthase (No1), encoded by CESA1.
- UDP-Glucose + Cellulose, 1 repeat units => pmet_CeS in the cytosol. cellulose synthase (arm), encoded by CESA1 or CESA2 or CEV1 or CESA4 or CESA5 or CESA6 or IRX3 or IRX1 or CESA9 or CESA10.
- 3.1602e-05 prot_O48946 + pmet_CeS => Uridine diphosphate + Cellulose, 2 repeat units in the cytosol. cellulose synthase (No1), encoded by CESA1.
- UDP-Glucose + Cellulose, 2 repeat units => pmet_CeS in the cytosol. cellulose synthase (arm), encoded by CESA1 or CESA2 or CEV1 or CESA4 or CESA5 or CESA6 or IRX3 or IRX1 or CESA9 or CESA10.
- 3.1602e-05 prot_O48946 + pmet_CeS => Uridine diphosphate + Cellulose, 3 repeat units in the cytosol. cellulose synthase (No1), encoded by CESA1.
- 3.1602e-05 prot_O48947 + pmet_CeS => Uridine diphosphate + Cellulose, 3 repeat units in the cytosol. cellulose synthase (No2), encoded by CESA2.
- 3.1602e-05 prot_Q941L0 + pmet_CeS => Uridine diphosphate + Cellulose, 3 repeat units in the cytosol. cellulose synthase (No3), encoded by CEV1.
- 3.1602e-05 prot_Q84JA6 + pmet_CeS => Uridine diphosphate + Cellulose, 3 repeat units in the cytosol. cellulose synthase (No4), encoded by CESA4.
- 3.1602e-05 prot_Q8L778 + pmet_CeS => Uridine diphosphate + Cellulose, 3 repeat units in the cytosol. cellulose synthase (No5), encoded by CESA5.
- 3.1602e-05 prot_Q94JQ6 + pmet_CeS => Uridine diphosphate + Cellulose, 3 repeat units in the cytosol. cellulose synthase (No6), encoded by CESA6.
- 3.1602e-05 prot_Q9SWW6 + pmet_CeS => Uridine diphosphate + Cellulose, 3 repeat units in the cytosol. cellulose synthase (No7), encoded by IRX3.
- 3.1602e-05 prot_Q8LPK5 + pmet_CeS => Uridine diphosphate + Cellulose, 3 repeat units in the cytosol. cellulose synthase (No8), encoded by IRX1.
- 3.1602e-05 prot_Q9SJ22 + pmet_CeS => Uridine diphosphate + Cellulose, 3 repeat units in the cytosol. cellulose synthase (No9), encoded by CESA9.
- 3.1602e-05 prot_Q9SKJ5 + pmet_CeS => Uridine diphosphate + Cellulose, 3 repeat units in the cytosol. cellulose synthase (No10), encoded by CESA10.
- 3.1602e-05 prot_O48947 + pmet_CeS => Uridine diphosphate + Cellulose, 2 repeat units in the cytosol. cellulose synthase (No2), encoded by CESA2.
- 3.1602e-05 prot_Q941L0 + pmet_CeS => Uridine diphosphate + Cellulose, 2 repeat units in the cytosol. cellulose synthase (No3), encoded by CEV1.
- 3.1602e-05 prot_Q84JA6 + pmet_CeS => Uridine diphosphate + Cellulose, 2 repeat units in the cytosol. cellulose synthase (No4), encoded by CESA4.
- 3.1602e-05 prot_Q8L778 + pmet_CeS => Uridine diphosphate + Cellulose, 2 repeat units in the cytosol. cellulose synthase (No5), encoded by CESA5.
- 3.1602e-05 prot_Q94JQ6 + pmet_CeS => Uridine diphosphate + Cellulose, 2 repeat units in the cytosol. cellulose synthase (No6), encoded by CESA6.
- 3.1602e-05 prot_Q9SWW6 + pmet_CeS => Uridine diphosphate + Cellulose, 2 repeat units in the cytosol. cellulose synthase (No7), encoded by IRX3.
- 3.1602e-05 prot_Q8LPK5 + pmet_CeS => Uridine diphosphate + Cellulose, 2 repeat units in the cytosol. cellulose synthase (No8), encoded by IRX1.
- 3.1602e-05 prot_Q9SJ22 + pmet_CeS => Uridine diphosphate + Cellulose, 2 repeat units in the cytosol. cellulose synthase (No9), encoded by CESA9.
- 3.1602e-05 prot_Q9SKJ5 + pmet_CeS => Uridine diphosphate + Cellulose, 2 repeat units in the cytosol. cellulose synthase (No10), encoded by CESA10.
- pmet_CeS + 3.1602e-05 prot_O48947 => Uridine diphosphate + Cellulose, 1 repeat units in the cytosol. cellulose synthase (No2), encoded by CESA2.
- pmet_CeS + 3.1602e-05 prot_Q941L0 => Uridine diphosphate + Cellulose, 1 repeat units in the cytosol. cellulose synthase (No3), encoded by CEV1.
- pmet_CeS + 3.1602e-05 prot_Q84JA6 => Uridine diphosphate + Cellulose, 1 repeat units in the cytosol. cellulose synthase (No4), encoded by CESA4.
- pmet_CeS + 3.1602e-05 prot_Q8L778 => Uridine diphosphate + Cellulose, 1 repeat units in the cytosol. cellulose synthase (No5), encoded by CESA5.
- pmet_CeS + 3.1602e-05 prot_Q94JQ6 => Uridine diphosphate + Cellulose, 1 repeat units in the cytosol. cellulose synthase (No6), encoded by CESA6.
- pmet_CeS + 3.1602e-05 prot_Q9SWW6 => Uridine diphosphate + Cellulose, 1 repeat units in the cytosol. cellulose synthase (No7), encoded by IRX3.
- pmet_CeS + 3.1602e-05 prot_Q8LPK5 => Uridine diphosphate + Cellulose, 1 repeat units in the cytosol. cellulose synthase (No8), encoded by IRX1.
- pmet_CeS + 3.1602e-05 prot_Q9SJ22 => Uridine diphosphate + Cellulose, 1 repeat units in the cytosol. cellulose synthase (No9), encoded by CESA9.
- pmet_CeS + 3.1602e-05 prot_Q9SKJ5 => Uridine diphosphate + Cellulose, 1 repeat units in the cytosol. cellulose synthase (No10), encoded by CESA10.

Genes: CESA1, CESA2, CEV1, CESA4, CESA5, CESA6, IRX3, IRX1, CESA9, CESA10